One subsystem of bin_207 (David-Lee86/min-com-choc), a genome-scale metabolic model of an organism or community that the file does not name: 5 reactions and 7 genes.

1. 5-Phosphoribosylamine:pyrophosphate phosphoribosyltransferase
   5-phospho-α-D-ribose 1-diphosphate + L-glutamine + H2O → 5-phospho-β-D-ribosylamine + diphosphate + L-glutamate  (cytosol)
   Genes: bin_207_contig6_64387_65826_+

2. 5-Phospho-D-ribosylamine:glycine ligase (ADP-forming)
   5-phospho-β-D-ribosylamine + ATP + glycine → H+ + ADP + phosphate + N1-(5-phospho-β-D-ribosyl)glycinamide  (cytosol)
   Genes: bin_207_contig6_160842_162071_-

3. 10-Formyltetrahydrofolate:5'-phosphoribosylglycinamide
   an N10-formyltetrahydrofolate + N1-(5-phospho-β-D-ribosyl)glycinamide → a tetrahydrofolate + N2-formyl-N1-(5-phospho-β-D-ribosyl)glycinamide + H+  (cytosol)
   Genes: bin_207_contig6_387299_387835_-

4. 5'-Phosphoribosylformylglycinamide:L-glutamine amido-ligase
   ATP + N2-formyl-N1-(5-phospho-β-D-ribosyl)glycinamide + L-glutamine + H2O → H+ + L-glutamate + ADP + phosphate + 2-(formamido)-N1-(5-phospho-β-D-ribosyl)acetamidine  (cytosol)
   Genes: (bin_207_contig10_308661_310889_-) or (bin_207_contig10_310886_311587_-)

5. 2-(Formamido)-N1-(5-phosphoribosyl)acetamidine cyclo-ligase
   ATP + 2-(formamido)-N1-(5-phospho-β-D-ribosyl)acetamidine → H+ + ADP + phosphate + 5-amino-1-(5-phospho-β-D-ribosyl)imidazole  (cytosol)
   Genes: (bin_207_contig6_387928_388173_-) or (bin_207_contig6_388094_388939_-)

Genes: bin_207_contig6_387299_387835_-, bin_207_contig6_387928_388173_-, bin_207_contig6_388094_388939_-, bin_207_contig10_308661_310889_-, bin_207_contig10_310886_311587_-, bin_207_contig6_160842_162071_-, bin_207_contig6_64387_65826_+

Subsystem: 5-aminoimidazole ribonucleotide biosynthesis I